Carotenoid biosynthesis - Rhodococcus pyridinivorans TG9
KEGG pathway rby00906
Organism: Rhodococcus pyridinivorans TG9 (Prokaryotes > Bacteria > Actinomycetota > Rhodococcus)
Projected from a reference pathway through KEGG orthologs, so not all of it need apply to this organism.
Class: Metabolism > Metabolism of terpenoids and polyketides

Lycopene biosynthesis, geranylgeranyl-PP => lycopene (module M00097, complete in this genome):
(1) Geranylgeranyl diphosphate => Prephytoene diphosphate. 2 Geranylgeranyl diphosphate <=> Diphosphate + Prephytoene diphosphate (R02065, EC 2.5.1.32). Catalysed by 15-cis-phytoene synthase: CEJ39_03455, CEJ39_16505.
(2) Prephytoene diphosphate => 15-cis-Phytoene. Prephytoene diphosphate <=> Diphosphate + 15-cis-Phytoene (R04218, EC 2.5.1.32). Catalysed by 15-cis-phytoene synthase: CEJ39_03455, CEJ39_16505.
(3) 15-cis-Phytoene => 15,9'-dicis-Phytofluene. Reaction R09653. No gene is listed for this step.
(4) 15,9'-dicis-Phytofluene => 9,15,9'-tricis-zeta-Carotene. Reaction R09654. No gene is listed for this step.
(5) 9,15,9'-tricis-zeta-Carotene => 9,9'-dicis-zeta-Carotene. Reaction R09655. No gene is listed for this step.
(6) 9,9'-dicis-zeta-Carotene => 7,9,9'-tricis-Neurosporene. Reaction R09656. No gene is listed for this step.
(7) 7,9,9'-tricis-Neurosporene => 7,9,7',9'-tetracis-Lycopene. Reaction R09658. No gene is listed for this step.
(8) 7,9,7',9'-tetracis-Lycopene => Lycopene. Reaction R07512. No gene is listed for this step.
(9) From the product of step 2: 15-cis-Phytoene => all-trans-Phytofluene. 15-cis-Phytoene + Acceptor <=> all-trans-Phytofluene + Reduced acceptor (R09692, EC 1.3.99.28, 1.3.99.29, 1.3.99.31). Catalysed by phytoene desaturase: CEJ39_03450, CEJ39_16495.
(10) all-trans-Phytofluene => all-trans-zeta-Carotene. all-trans-Phytofluene + Acceptor <=> all-trans-zeta-Carotene + Reduced acceptor (R04787, EC 1.3.99.28, 1.3.99.29, 1.3.99.31). Catalysed by phytoene desaturase: CEJ39_03450, CEJ39_16495.
(11) all-trans-zeta-Carotene => all-trans-Neurosporene. all-trans-zeta-Carotene + Reduced acceptor + Oxygen <=> all-trans-Neurosporene + 2 H2O + Acceptor (R04798, EC 1.3.99.26, 1.3.99.28, 1.3.99.31). Catalysed by phytoene desaturase: CEJ39_03450, CEJ39_16495.
(12) all-trans-Neurosporene => Lycopene. all-trans-Neurosporene + Reduced acceptor + Oxygen <=> Lycopene + Acceptor + 2 H2O (R04800, EC 1.3.99.26, 1.3.99.31). Catalysed by phytoene desaturase: CEJ39_03450, CEJ39_16495.

Zeaxanthin biosynthesis, lycopene => beta-carotene => zeaxanthin (module M01045, partly present):
(1) Lycopene <=> gamma-Carotene (R05341, EC 5.5.1.19). Catalysed by lycopene beta-cyclase: CEJ39_13380.
(2) gamma-Carotene <=> beta-Carotene (R03824, EC 5.5.1.19). Catalysed by lycopene beta-cyclase: CEJ39_13380.
(3) beta-Carotene => beta-Cryptoxanthin. Reaction R07558. No gene is listed for this step.
(4) beta-Cryptoxanthin => Zeaxanthin. Reaction R07559. No gene is listed for this step.

Further reactions:
* delta-Carotene <=> alpha-Carotene (R06962, EC 5.5.1.19). Catalysed by lycopene beta-cyclase: CEJ39_13380.
* Prephytoene diphosphate => 15-cis-Phytoene. Prephytoene diphosphate <=> all-trans-Phytoene + Diphosphate (R07270, EC 2.5.1.32). Catalysed by 15-cis-phytoene synthase: CEJ39_03455, CEJ39_16505.
* all-trans-Neurosporene <=> beta-Zeacarotene (R04801, EC 5.5.1.19). Catalysed by lycopene beta-cyclase: CEJ39_13380.
* beta-Zeacarotene <=> 7,8-Dihydro-beta-carotene (R07856, EC 5.5.1.19). Catalysed by lycopene beta-cyclase: CEJ39_13380.

Modules complete in this genome:
* Lycopene biosynthesis, geranylgeranyl-PP => lycopene (M00097)
